Pentose phosphate pathway in Lactobacillus gigeriorum DSM 23908 = CRBIP 24.85
Subsystem of Lactobacillus gigeriorum DSM 23908 = CRBIP 24.85 (Tjmoutinho/Lactobacillus), a genome-scale metabolic model of Lactobacillus gigeriorum DSM 23908 = CRBIP 24.85. It holds 17 reactions and 16 genes.
The model file names no subsystems; reactions are grouped by the subsystem or pathway that their identifiers have in BiGG, VMH, KEGG or MetaCyc, so a group may be only a fragment of its pathway.

1. ATP:D-ribose 5-phosphotransferase (rxn00772_c), EC 2.7.1.15
   ATP + D-Ribose ⇌ ADP + H+ + ribose-5-phosphate  (cytosol)
   Genes: 1423751_._3_._peg_._581

2. ATP:D-ribose-5-phosphate diphosphotransferase (rxn00770_c), EC 2.7.6.1
   ATP + ribose-5-phosphate ⇌ AMP + H+ + PRPP  (cytosol)
   Genes: 1423751_._3_._peg_._1102 or 1423751_._3_._peg_._1892

3. D-Ribose 1,5-phosphomutase (rxn00778_c), EC 5.4.2.2, 5.4.2.7
   Ribose 1-phosphate ⇌ ribose-5-phosphate  (cytosol)
   Genes: 1423751_._3_._peg_._909 or 1423751_._3_._peg_._543

4. ATP:2-dehydro-3-deoxy-D-gluconate 6-phosphotransferase (rxn01123_c), EC 2.7.1.178, 2.7.1.45
   ATP + 2-keto-3-deoxygluconate ⇌ ADP + H+ + 2-Keto-3-deoxy-6-phosphogluconate  (cytosol)
   Genes: 1423751_._3_._peg_._552

5. 2-dehydro-3-deoxy-D-gluconate-6-phosphate D-glyceraldehyde-3-phosphate-lyase (rxn03884_c), EC 4.1.2.-, 4.1.2.14
   2-Keto-3-deoxy-6-phosphogluconate ⇌ Pyruvate + Glyceraldehyde3-phosphate  (cytosol)
   Genes: 1423751_._3_._peg_._480 and 1423751_._3_._peg_._480

6. 2-deoxy-D-ribose-5-phosphate acetaldehyde-lyase (D-glyceraldehyde-3-phosphate-forming) (rxn00784_c), EC 4.1.2.4
   deoxyribose-5-phosphate ⇌ Acetaldehyde + Glyceraldehyde3-phosphate  (cytosol)
   Genes: 1423751_._3_._peg_._910

7. Sedoheptulose-7-phosphate:D-glyceraldehyde-3-phosphate glycolaldehyde transferase (rxn01200_c), EC 2.2.1.1
   Glyceraldehyde3-phosphate + Sedoheptulose7-phosphate → ribose-5-phosphate + D-Xylulose5-phosphate  (cytosol)

8. D-Ribulose-5-phosphate 3-epimerase (rxn01116_c), EC 5.1.3.1
   D-Ribulose5-phosphate ⇌ D-Xylulose5-phosphate  (cytosol)
   Genes: 1423751_._3_._peg_._1507

9. D-Xylulose 5-phosphate D-glyceraldehyde-3-phosphate-lyase (adding phosphate; acetyl-phosphate-forming) (rxn01187_c), EC 4.1.2.22, 4.1.2.9
   Phosphate + D-Xylulose5-phosphate → H2O + Glyceraldehyde3-phosphate + Acetylphosphate  (cytosol)
   Genes: 1423751_._3_._peg_._574

10. ATP:(R)-glycerate 2-phosphotransferase (rxn08647_c), EC 2.7.1.-, 2.7.1.165, 2.7.1.31
   ATP + Glycerate ⇌ ADP + H+ + 2-Phospho-D-glycerate  (cytosol)
   Genes: 1423751_._3_._peg_._1585

11. 2-Deoxy-D-ribose 1-phosphate 1,5-phosphomutase (rxn01986_c), EC 5.4.2.7
   deoxyribose-1-phosphate ⇌ deoxyribose-5-phosphate  (cytosol)
   Genes: 1423751_._3_._peg_._909

12. Deoxyribokinase (rxn01987_c), EC 2.7.1.15
   ADP + H+ + deoxyribose-5-phosphate ⇌ ATP + Thyminose  (cytosol)
   Genes: 1423751_._3_._peg_._581

13. ATP:D-Gluconate 6-phosphotransferase (rxn01275_c), EC 2.7.1.12
   ATP + GLCN ⇌ ADP + H+ + 6-Phospho-D-gluconate  (cytosol)
   Genes: 1423751_._3_._peg_._819 or 1423751_._3_._peg_._819

14. 6-Phospho-D-gluconate:NADP+ 2-oxidoreductase (decarboxylating) (rxn01115_c), EC 1.1.1.351, 1.1.1.44
   NADP + 6-Phospho-D-gluconate → NADPH + CO2 + D-Ribulose5-phosphate  (cytosol)
   Genes: 1423751_._3_._peg_._1595 or 1423751_._3_._peg_._1664

15. D-ribose-5-phosphate aldose-ketose-isomerase (rxn00777_c), EC 5.3.1.6
   D-Ribulose5-phosphate → ribose-5-phosphate  (cytosol)

16. beta-D-Glucose-6-phosphate:NADP+ 1-oxoreductase (rxn01975_c), EC 1.1.1.49
   NADP + beta-D-Glucose 6-phosphate ⇌ NADPH + H+ + 6-phospho-D-glucono-1-5-lactone  (cytosol)
   Genes: 1423751_._3_._peg_._1741

17. 6-Phospho-D-glucono-1,5-lactone lactonohydrolase (rxn01476_c), EC 3.1.1.31
   H2O + 6-phospho-D-glucono-1-5-lactone → H+ + 6-Phospho-D-gluconate  (cytosol)
   Genes: 1423751_._3_._peg_._169

Genes: 1423751_._3_._peg_._480, 1423751_._3_._peg_._581, 1423751_._3_._peg_._552, 1423751_._3_._peg_._1507, 1423751_._3_._peg_._1585, 1423751_._3_._peg_._169, 1423751_._3_._peg_._909, 1423751_._3_._peg_._910, 1423751_._3_._peg_._1102, 1423751_._3_._peg_._1892, 1423751_._3_._peg_._1595, 1423751_._3_._peg_._1664, 1423751_._3_._peg_._574, 1423751_._3_._peg_._819, 1423751_._3_._peg_._1741, 1423751_._3_._peg_._543